One subsystem of panLactobacillus_crispatus (korem-lab/pymgpipe), a genome-scale metabolic model of an organism or community that the file does not name: 7 reactions.

1. 7alpha,12alpha-dihydroxy-3-oxochol-4-enoate hydro-lyase
   7alpha,12alpha-Dihydroxy-3-oxochol-4-enoate <=> H2O + 12alpha-Hydroxy-3-oxochola-4,6-dienoate  (cytosol)

2. Glycochenodeoxycholate hydrolysis by bile salt hydrolase (EC 3.5.1.24)
   glycochenodeoxycholate + H2O => chenodeoxycholate + Glycine + H+  (extracellular space)

3. Glycocholate hydrolysis by bile salt hydrolase (EC 3.5.1.24)
   glycocholate + H2O => Cholate + Glycine + H+  (extracellular space)

4. Glycodeoxycholate hydrolysis by bile salt hydrolase (EC 3.5.1.24)
   Glycodeoxycholic Acid + H2O => deoxycholic acid + Glycine + H+  (extracellular space)

5. Taurochenodeoxycholate hydrolysis by bile salt hydrolase (EC 3.5.1.24, EC 3.5.1.74)
   H2O + taurochenodeoxycholate => chenodeoxycholate + H+ + Taurine  (extracellular space)

6. Taurocholate hydrolysis by bile salt hydrolase (EC 3.5.1.24)
   H2O + taurocholate => Cholate + H+ + Taurine  (extracellular space)

7. Taurodeoxycholate hydrolysis by bile salt hydrolase (EC 3.5.1.24)
   H2O + Taurodeoxycholic acid => deoxycholic acid + Taurine  (extracellular space)

Subsystem: Bile acid metabolism